Yersinia_pestis_CO92_SEED_model (yw595/SEED): Common Pathway For Synthesis of Aromatic Compounds (DAHP synthase to chorismate)
Organism: Yersinia pestis CO92
7 reactions and 14 genes.

1. Phosphoenolpyruvate:D-erythrose-4-phosphate, EC 4.1.2.15
   H2O + Phosphoenolpyruvate + D-Erythrose4-phosphate -> Phosphate + H+ + DAHP  (cytosol)
   Genes: (peg.2462) or (peg.3269 and peg.3270 and peg.4249) or (peg.4137) or (peg.4248)

2. 2-Dehydro-3-deoxy-D-arabino-heptonate 7-phosphate phosphate-lyase, EC 4.2.3.4
   DAHP -> Phosphate + H+ + 5-Dehydroquinate  (cytosol)
   Genes: peg.324

3. 3-Dehydroquinate hydro-lyase, EC 4.2.1.10
   5-Dehydroquinate -> H2O + 3-Dehydroshikimate  (cytosol)
   Genes: peg.3632

4. Shikimate:NADP+ 5-oxidoreductase, EC 1.1.1.282
   NADP + Shikimate <-> NADPH + H+ + 3-Dehydroshikimate  (cytosol)
   Genes: (peg.1707) or (peg.414)

5. ATP:shikimate 3-phosphotransferase, EC 2.7.1.71
   ATP + Shikimate <-> ADP + 3-phosphoshikimate  (cytosol)
   Genes: (peg.323) or (peg.3203)

6. Phosphoenolpyruvate:3-phosphoshikimate, EC 2.5.1.19
   Phosphoenolpyruvate + 3-phosphoshikimate <-> Phosphate + H+ + 5-O--1-Carboxyvinyl-3-phosphoshikimate  (cytosol)
   Genes: peg.1499

7. 5-O-(1-Carboxyvinyl)-3-phosphoshikimate phosphate-lyase, EC 4.2.3.5
   5-O--1-Carboxyvinyl-3-phosphoshikimate -> Phosphate + H+ + Chorismate  (cytosol)
   Genes: peg.2784

Genes: peg.1499, peg.324, peg.2462, peg.3269, peg.3270, peg.4249, peg.4137, peg.4248, peg.323, peg.3203, peg.1707, peg.414, peg.3632, peg.2784